One subsystem of modelDecompSCT_new2 (opencobra/COBRA.papers), a genome-scale metabolic model of Homo sapiens: 4 reactions and 18 genes.

reaction | equation | compartment | EC | gene rule | PMID
HMR_5290 | 2281 H2O + 2281 ATP + ApoB48 -> 2281 ADP + 2281 Orthophosphate + 297 L-Glutamate + 234 L-Aspartate + 276 L-Alanine + 207 Glycine + 245 L-Asparagine + 24 L-Cysteine + 231 L-Glutamine + 393 L-Serine + 299 L-Threonine + 356 L-Lysine + 150 L-Arginine + 79 L-Methionine + 114 L-Histidine + 153 L-Tyrosine + 287 L-Isoleucine + 536 L-Leucine + 37 L-Tryptophan + 171 L-Proline + 224 L-Phenylalanine + 250 L-Valine | several | - | CTSA or CTSG or LGMN or CTSZ or CTSH or CTSC or CTSD or NAPSA or CTSL or CTSV or CTSK or CTSS or CTSB or TPP1 or CTSW or CTSF or CTSE or CTSO | -
HMR_5291 | 237 H2O + 237 ATP + LPL -> 237 ADP + 237 Orthophosphate + 31 L-Glutamate + 22 L-Aspartate + 34 L-Alanine + 32 Glycine + 20 L-Asparagine + 10 L-Cysteine + 13 L-Glutamine + 43 L-Serine + 25 L-Threonine + 35 L-Lysine + 22 L-Arginine + 7 L-Methionine + 16 L-Histidine + 17 L-Tyrosine + 25 L-Isoleucine + 38 L-Leucine + 9 L-Tryptophan + 20 L-Proline + 21 L-Phenylalanine + 35 L-Valine | several | - | - | -
HMR_9817 | 52 H2O + 52 ATP + Reduced Thioredoxin -> 52 ADP + 52 Orthophosphate + 10 L-Glutamate + 7 L-Aspartate + 8 L-Alanine + 5 Glycine + 3 L-Asparagine + 5 L-Cysteine + 5 L-Glutamine + 7 L-Serine + 4 L-Threonine + 12 L-Lysine + 3 L-Methionine + L-Histidine + L-Tyrosine + 4 L-Isoleucine + 6 L-Leucine + L-Tryptophan + 3 L-Proline + 9 L-Phenylalanine + 11 L-Valine | several | - | - | -
HMR_9818 | 83 H2O + 83 ATP + Reduced Thioredoxin -> 83 ADP + 83 Orthophosphate + 6 L-Glutamate + 12 L-Aspartate + 11 L-Alanine + 10 Glycine + 4 L-Asparagine + 3 L-Cysteine + 10 L-Glutamine + 8 L-Serine + 12 L-Threonine + 11 L-Lysine + 9 L-Arginine + 4 L-Methionine + 3 L-Histidine + 2 L-Tyrosine + 9 L-Isoleucine + 15 L-Leucine + 2 L-Tryptophan + 12 L-Proline + 6 L-Phenylalanine + 17 L-Valine | several | - | - | -

Genes: CTSA, CTSG, LGMN, CTSZ, CTSH, CTSC, CTSD, NAPSA, CTSL, CTSV, CTSK, CTSS, CTSB, TPP1, CTSW, CTSF, CTSE, CTSO

Subsystem: Protein degradation